Respiration in Pseudomonas aeruginosa NCGM2 S1
Subsystem of AGORA2 Pseudomonas aeruginosa NCGM2 S1, a genome-scale metabolic model of Pseudomonas aeruginosa NCGM2 S1, version 2.01. It holds 27 reactions and 23 genes.
Reactions are grouped by the subsystem they have in other AGORA2 strains.

1. ATP synthase (four protons for one ATP), periplasmatic (ATPS4pp)
   ADP [cytoplasm] + 4 H+ [periplasm] + phosphate [cytoplasm] → ATP [cytoplasm] + H2O [cytoplasm] + 3 H+ [cytoplasm]

2. cytochrome-c oxidase (2 protons) (CYO1b), EC 1.9.3.1
   2 Ferrocytochrome C + 2 H+ + 0.5 O2 → 2 Ferricytochrome c + H2O  (cytoplasm)
   Genes: 1089456.5.peg.2425 or 1089456.5.peg.2421 or 1089456.5.peg.112 or 1089456.5.peg.113 or 1089456.5.peg.2423 or 1089456.5.peg.2427 or 1089456.5.peg.2422 or 1089456.5.peg.2426 or 1089456.5.peg.5319 or 1089456.5.peg.2428 or 1089456.5.peg.2750 or 1089456.5.peg.2424 or 1089456.5.peg.115

3. cytochrome-c oxidase (H+/e- = 2), periplasmatic (CYOO3pp)
   2 Ferrocytochrome C [cytoplasm] + 6 H+ [cytoplasm] + 0.5 O2 [cytoplasm] → 2 Ferricytochrome c [cytoplasm] + H2O [cytoplasm] + 4 H+ [periplasm]

4. cytochrome oxidase bd (ubiquinol-8: 2 protons), periplasmatic (CYTBDpp)
   2 H+ [cytoplasm] + 0.5 O2 [cytoplasm] + Ubiquinol-8 [cytoplasm] → H2O [cytoplasm] + 2 H+ [periplasm] + Ubiquinone-8 [cytoplasm]

5. formate dehydrogenase (quinone-8: 2 protons), periplasmatic (FDH2pp)
   Formate [cytoplasm] + 3 H+ [cytoplasm] + Ubiquinone-8 [cytoplasm] → CO2 [cytoplasm] + 2 H+ [periplasm] + Ubiquinol-8 [cytoplasm]

6. FMNH2-dependent monooxygenase (FDMO), EC 1.14.14.5
   Reduced FMN + Isethionic acid + O2 → FMN + glycolaldehyde + H2O + H+ + Sulfite  (cytoplasm)
   Genes: 1089456.5.peg.4563 or 1089456.5.peg.3601 or 1089456.5.peg.3603 or 1089456.5.peg.3048 or 1089456.5.peg.3344

7. FMNH2-dependent monooxygenase (methanesulfonate) (FDMO2), EC 1.14.14.34, 1.14.14.5, 1.14.14.
   Reduced FMN + methanesulfonate + O2 → formaldehyde + FMN + H2O + H+ + Sulfite  (cytoplasm)
   Genes: 1089456.5.peg.4563 or 1089456.5.peg.3601 or 1089456.5.peg.3603 or 1089456.5.peg.3048 or 1089456.5.peg.3344

8. FMNH2-dependent monooxygenase (ethanesulfonate) (FDMO3)
   ethanesulfonate + Reduced FMN + O2 → Acetaldehyde + FMN + H2O + H+ + Sulfite  (cytoplasm)
   Genes: 1089456.5.peg.4563 or 1089456.5.peg.3601 or 1089456.5.peg.3603 or 1089456.5.peg.3048 or 1089456.5.peg.3344

9. FMNH2-dependent monooxygenase (butanesulfonate) (FDMO4), EC 1.14.14.5
   butanesulfonate + Reduced FMN + O2 → Butanal + FMN + H2O + H+ + Sulfite  (cytoplasm)
   Genes: 1089456.5.peg.4563 or 1089456.5.peg.3601 or 1089456.5.peg.3603 or 1089456.5.peg.3048 or 1089456.5.peg.3344

10. FMN-dependent monooxygenase (hexanesulfonate) (FDMO5)
   Reduced FMN + hexanesulfonate + O2 → FMN + H2O + H+ + hexanal + Sulfite  (cytoplasm)
   Genes: 1089456.5.peg.4563 or 1089456.5.peg.3601 or 1089456.5.peg.3603 or 1089456.5.peg.3048 or 1089456.5.peg.3344

11. FMNH2-dependent monooxygenase (sulfoacetate) (FDMO6)
   Reduced FMN + O2 + sulfoacetate → FMN + glyoxylate + H2O + H+ + Sulfite  (cytoplasm)
   Genes: 1089456.5.peg.4563 or 1089456.5.peg.3601 or 1089456.5.peg.3603 or 1089456.5.peg.3048 or 1089456.5.peg.3344

12. ferredoxin oxidoreductase (FRDOr), EC 1.18.1.2
   Reduced ferredoxin + NADP+ ⇌ Oxidized ferredoxin + H+ + NADPH  (cytoplasm)
   Genes: 1089456.5.peg.972 or 1089456.5.peg.4514

13. NADH dehydrogenase (ubiquinone-8 ) (NADH5), EC 1.6.5.3
   H+ + NADH + Ubiquinone-8 → NAD+ + Ubiquinol-8  (cytoplasm)
   Genes: 1089456.5.peg.3709 or 1089456.5.peg.1054

14. NADH dehydrogenase (ubiquinone-8 & 3.5 protons), periplasmatic (NADH6pp)
   4.5 H+ [cytoplasm] + NADH [cytoplasm] + Ubiquinone-8 [cytoplasm] → 3.5 H+ [periplasm] + NAD+ [cytoplasm] + Ubiquinol-8 [cytoplasm]

15. Nitrate reductase (Ubiquinol-8), periplasmatic (NO3R1pp)
   2 H+ [cytoplasm] + Nitrate [cytoplasm] + Ubiquinol-8 [cytoplasm] → H2O [cytoplasm] + 2 H+ [periplasm] + Nitrite [cytoplasm] + Ubiquinone-8 [cytoplasm]

16. nitrite Reductase (NADH) (NTRIR2x), EC 1.7.1.15
   5 H+ + 3 NADH + Nitrite → 2 H2O + 3 NAD+ + Ammonium  (cytoplasm)
   Genes: 1089456.3.2661_49.peg

17. Nitrite reductase (NADP) (NTRIR2y), EC 1.7.1.4
   5 H+ + 3 NADPH + Nitrite → 2 H2O + 3 NADP+ + Ammonium  (cytoplasm)
   Genes: 1089456.3.2661_49.peg

18. Respiratory nitrate reductase, periplasmic (Ubiquinol), periplasmatic (NO3rPuqpp)
   Nitrate [periplasm] + Ubiquinol-8 [cytoplasm] → H2O [periplasm] + Nitrite [periplasm] + Ubiquinone-8 [cytoplasm]

19. NO-forming nitrite reductase, copper containing (Menaquinol), periplasmatic (NO2rDmqpp)
   2 H+ [periplasm] + Menaquinol 8 [cytoplasm] + 2 Nitrite [periplasm] → 2 H2O [periplasm] + Menaquinone 8 [cytoplasm] + 2 Nitric oxide [periplasm]

20. NADH dehydrogenase (menaquinone-8 & 0 protons) (NADH10), EC 1.6.5.3
   H+ + Menaquinone 8 + NADH → Menaquinol 8 + NAD+  (cytoplasm)
   Genes: 1089456.5.peg.3709 or 1089456.5.peg.1054

21. Cytochrome oxidase, proton pump (Menaquinol), periplasmatic (CYOmqpp)
   4 H+ [cytoplasm] + Menaquinol 8 [cytoplasm] + 0.5 O2 [cytoplasm] → H2O [cytoplasm] + 4 H+ [periplasm] + Menaquinone 8 [cytoplasm]

22. cytochrome oxidase bd (menaquinol-8: 2 protons), periplasmatic (CYTBD2pp)
   2 H+ [cytoplasm] + Menaquinol 8 [cytoplasm] + 0.5 O2 [cytoplasm] → H2O [cytoplasm] + 2 H+ [periplasm] + Menaquinone 8 [cytoplasm]

23. Nitrate reductase (Menaquinol-8), periplasmatic (NO3R2pp)
   2 H+ [cytoplasm] + Menaquinol 8 [cytoplasm] + Nitrate [cytoplasm] → H2O [cytoplasm] + 2 H+ [periplasm] + Menaquinone 8 [cytoplasm] + Nitrite [cytoplasm]

24. Respiratory nitrate reductase, periplasmic (Menaquinol), periplasmatic (NO3rPmqpp)
   Menaquinol 8 [cytoplasm] + Nitrate [periplasm] → H2O [periplasm] + Menaquinone 8 [cytoplasm] + Nitrite [periplasm]

25. Trimethylamine N-oxide reductase (menaquinol 8) (TMAOR1), EC 1.6.6.9
   H+ + Menaquinol 8 + Trimethylamine N-oxide → H2O + Menaquinone 8 + trimethylamine  (cytoplasm)

26. NADH dehydrogenase (demethylmenaquinone-8 & 0 protons) (NADH9), EC 1.6.5.3
   2-Demethylmenaquinone 8 + H+ + NADH → 2-Demethylmenaquinol 8 + NAD+  (cytoplasm)
   Genes: 1089456.5.peg.3709 or 1089456.5.peg.1054

27. Trimethylamine N-oxide reductase (demethylmenaquinol 8) (TMAOR2), EC 1.6.6.9
   2-Demethylmenaquinol 8 + H+ + Trimethylamine N-oxide → 2-Demethylmenaquinone 8 + H2O + trimethylamine  (cytoplasm)

Genes: 1089456.5.peg.2425, 1089456.5.peg.2421, 1089456.5.peg.112, 1089456.5.peg.113, 1089456.5.peg.2423, 1089456.5.peg.2427, 1089456.5.peg.2422, 1089456.5.peg.2426, 1089456.5.peg.5319, 1089456.5.peg.2428, 1089456.5.peg.2750, 1089456.5.peg.2424, 1089456.5.peg.115, 1089456.5.peg.4563, 1089456.5.peg.3601, 1089456.5.peg.3603, 1089456.5.peg.3048, 1089456.5.peg.3344, 1089456.5.peg.972, 1089456.5.peg.4514, 1089456.5.peg.3709, 1089456.5.peg.1054, 1089456.3.2661_49.peg